# Protein export - Allobosea sp. 685
KEGG pathway bose03060
Organism: Allobosea sp. 685 (Prokaryotes > Bacteria > Alphaproteobacteria > Allobosea)
Projected from a reference pathway through KEGG orthologs, so not all of it need apply to this organism.
Only part of this genome's gene assignments is listed here.
Class: Genetic Information Processing > Folding, sorting and degradation

[Genes]
- ffs (RMR04_30140): signal recognition particle 4.5S RNA [K01983]
- secA (RMR04_02885): preprotein translocase subunit SecA [K03070; EC 7.4.2.8]
- secB (RMR04_30720): preprotein translocase subunit SecB [K03071]
- secE (RMR04_10990): preprotein translocase subunit SecE [K03073]
- secF (RMR04_11730): preprotein translocase subunit SecF [K03074]
- secG (RMR04_13920): preprotein translocase subunit SecG [K03075]
- secY (RMR04_11165): preprotein translocase subunit SecY [K03076]
- lepB (RMR04_17470): signal peptidase I [K03100; EC 3.4.21.89]
- lspA (RMR04_23690): signal peptidase II [K03101; EC 3.4.23.36]
- ffh (RMR04_07845): signal recognition particle subunit SRP54 [K03106; EC 3.6.5.4]
- ftsY (RMR04_30965): fused signal recognition particle receptor [K03110]
- tatB (RMR04_11685): sec-independent protein translocase protein TatB [K03117]
- tatC (RMR04_11690): sec-independent protein translocase protein TatC [K03118]
- yajC (RMR04_11720): preprotein translocase subunit YajC [K03210]
- secD (RMR04_11725): SecD/SecF fusion protein [K12257]
